De Novo Triacylglycerol Biosynthesis TG(18:1(11Z)/16:1(9Z)/18:2(9Z,12Z)) (PW168930)

Organism: Rattus norvegicus
Category: Metabolic
Propagated by homology from PW016932

Reactions among these elements
1. Dihydroxyacetone phosphate + NADH => Glycerol 3-phosphate + NAD; catalysed by Glycerol-3-phosphate dehydrogenase [NAD(+)], cytoplasmic
2. cis-Vaccenoyl-CoA + Glycerol 3-phosphate => Coenzyme A + LysoPA(18:1(11Z)/0:0); catalysed by Glycerol-3-phosphate acyltransferase (Gpat2), glycerol-3-phosphate acyltransferase
3. LysoPA(18:1(11Z)/0:0) + Palmitoleyl-CoA => Coenzyme A + PA(18:1(11Z)/16:1(9Z)); catalysed by 1-Acyl-sn-glycerol-3-phosphate acyltransferase
4. PA(18:1(11Z)/16:1(9Z)) + Water => DG(18:1(11Z)/16:1(9Z)/0:0) + Phosphate; catalysed by Phosphatidate phosphatase
5. DG(18:1(11Z)/16:1(9Z)/0:0) + Linoleoyl-CoA => TG(18:1(11Z)/16:1(9Z)/18:2(9Z,12Z))[iso6] + Coenzyme A; catalysed by Diacylglycerol O-acyltransferase

Proteins
Glycerol-3-phosphate dehydrogenase [NAD(+)], cytoplasmic (Gpd1, Q5I0F4)

Metabolites
cis-Vaccenoyl-CoA; Coenzyme A; DG(18:1(11Z)/16:1(9Z)/0:0); Dihydroxyacetone phosphate; Glycerol 3-phosphate; Hydrogen Ion; Linoleoyl-CoA; LysoPA(18:1(11Z)/0:0); NAD; NADH; PA(18:1(11Z)/16:1(9Z)); Palmitoleyl-CoA; Phosphate; TG(18:1(11Z)/16:1(9Z)/18:2(9Z,12Z))[iso6]; Water

Summary
A triglyceride (TG, triacylglycerol, TAG, or triacylglyceride) is an ester derived from glycerol and three fatty acids. Triglycerides are the main constituents of body fat in humans and other animals, as well as vegetable fat. They are also present in the blood to enable the bidirectional transference of adipose fat and blood glucose from the liver, and are a major component of human skin oils. (Wikipedia) De novo biosynthesis of triglycerides is also known as the phosphatidic acid pathway, and it is mainly associated with the liver and adipose tissue. All membrane-localized enzymes are coloured dark green in the image. First, dihydroxyacetone phosphate (or glycerone phosphate) from glycolysis is used by the cytosolic enzyme glycerol-3-phosphate dehydrogenase [NAD(+)] to synthesize sn-glycerol 3-phosphate. Second, the mitochondrial outer membrane enzyme glycerol-3-phosphate acyltransferase esterifies an acyl-group to the sn-1 position of sn-glycerol 3-phosphate to form 1-acyl-sn-glycerol 3-phosphate (lysophosphatidic acid or LPA). The next three steps are localized to the endoplasmic reticulum membrane. The enzyme 1-acyl-sn-glycerol-3-phosphate acyltransferase converts LPA into phosphatidic acid (1,2-diacyl-sn-glycerol 3-phosphate) by esterifying an acyl-group to the sn-2 position of the glycerol backbone. Next, magnesium-dependent phosphatidate phosphatase catalyzes the conversion of phosphatidic acid into diacylglycerol. Last, the enzyme diacylglycerol O-acyltransferase synthesizes triacylglycerol from diacylglycerol and a fatty acyl-CoA.